A KEGG organism pathway
Organism: Staphylococcus aureus subsp. aureus ST228/16035 (MRSA) (Prokaryotes > Bacteria > Bacilli > Staphylococcus)
Derived from the reference map by orthology, which does not show that the pathway is active here.
Only part of this genome's gene assignments is listed here.

Genes
pfkA (SAI4T8_1012390): 6-phosphofructokinase [K00850; EC 2.7.1.11]
pnpA (SAI4T8_1009140): Polyribonucleotide nucleotidyltransferase [K00962; EC 2.7.7.8]
eno (SAI4T8_1006100): Enolase [K01689; EC 4.2.1.11]
rho (SAI4T8_1015630): transcription termination factor Rho [K03628]
recQ (SAI4T8_1005580): Probable DNA helicase [K03654; EC 5.6.2.4]
SAI4T8_1010730: Probable ATP-dependent DNA helicase RecQ [K03654; EC 5.6.2.4]
dnaK (SAI4T8_1011490): molecular chaperone DnaK [K04043]
groL (SAI4T8_1014900): 60 kDa chaperonin [K04077; EC 5.6.1.7]
SAI4T8_1015350: DEAD/DEAH box family ATP-dependent RNA helicase [K05592; EC 5.6.2.7]
rnr (SAI4T8_1006130): Ribonuclease R [K12573; EC 3.1.13.1]
SAI4T8_1009150: Beta-lactamase domain protein [K12574; EC 3.1.-.-]
rny (SAI4T8_1009250): ribonucrease Y [K18682; EC 3.1.-.-]

This pathway is RNA degradation - Staphylococcus aureus subsp. aureus ST228/16035 (MRSA).
KEGG pathway sauq03018
Class: Genetic Information Processing > Folding, sorting and degradation
